A KEGG organism pathway
Organism: Staphylococcus aureus RF122 (Prokaryotes > Bacteria > Bacilli > Staphylococcus)
Derived from the reference map by orthology, which does not show that the pathway is active here.

[Reactions]
* Chloroacetaldehyde => Chloroacetic acid. Chloroacetaldehyde + NAD+ + H2O <=> Chloroacetic acid + NADH + H+ (R05286, EC 1.2.1.3). Catalysed by aldehyde dehydrogenase (NAD+): aldA (SAB0108), SAB2006c.
* trans-3-Chloro-2-propene-1-ol => trans-3-Chloroallyl aldehyde. trans-3-Chloro-2-propene-1-ol + NAD+ <=> trans-3-Chloroallyl aldehyde + NADH + H+ (R05233, EC 1.1.1.1). Catalysed by acetaldehyde dehydrogenase / alcohol dehydrogenase: SAB0089; alcohol dehydrogenase, propanol-preferring: adhA (SAB0557).
* trans-3-Chloroallyl aldehyde => trans-3-Chloroacrylic acid. trans-3-Chloroallyl aldehyde + H2O <=> trans-3-Chloroacrylic acid + 2 H+ (R05237, EC 1.2.1.3). Catalysed by aldehyde dehydrogenase (NAD+): aldA, SAB2006c.
* cis-3-Chloro-2-propene-1-ol => cis-3-Chloroallyl aldehyde. cis-3-Chloro-2-propene-1-ol + NAD+ <=> cis-3-Chloroallyl aldehyde + NADH + H+ (R05234, EC 1.1.1.1). Catalysed by acetaldehyde dehydrogenase / alcohol dehydrogenase: SAB0089; alcohol dehydrogenase, propanol-preferring: adhA.
* cis-3-Chloroallyl aldehyde => cis-3-Chloroacrylic acid. cis-3-Chloroallyl aldehyde + H2O <=> cis-3-Chloroacrylic acid + 2 H+ (R05238, EC 1.2.1.3). Catalysed by aldehyde dehydrogenase (NAD+): aldA, SAB2006c.

This pathway is Chloroalkane and chloroalkene degradation - Staphylococcus aureus RF122.
KEGG pathway sab00625
Class: Metabolism > Xenobiotics biodegradation and metabolism
